Degradation of flavonoids - Klebsiella pneumoniae 30684/NJST258_2
KEGG pathway kps00946
Organism: Klebsiella pneumoniae 30684/NJST258_2 (Prokaryotes > Bacteria > Enterobacteria > Klebsiella)
Genes are placed on KEGG's reference pathway by orthology. The organism may not use every step.
Class: Metabolism > Biosynthesis of other secondary metabolites

Reactions
- Daidzin => Daidzein. Daidzin + H2O <=> Daidzein + beta-D-Glucose (R13051, EC 3.2.1.21). Catalysed by beta-glucosidase: KPNJ2_01757.
- Genistin => Genistein. Genistin + H2O <=> Genistein + beta-D-Glucose (R13052, EC 3.2.1.21). Catalysed by beta-glucosidase: KPNJ2_01757.
- Isoquercitrin => Quercetin. Isoquercitrin + H2O <=> Quercetin + beta-D-Glucose (R13065, EC 3.2.1.21). Catalysed by beta-glucosidase: KPNJ2_01757.
- Naringenin 7-O-beta-D-glucoside => Naringenin. Naringenin 7-O-beta-D-glucoside + H2O <=> Naringenin + beta-D-Glucose (R13081, EC 3.2.1.21). Catalysed by beta-glucosidase: KPNJ2_01757.
